Cardiolipin Biosynthesis CL(18:0/18:2(9Z,12Z)/20:2(11Z,14Z)/14:0) (SMP0650140)

Organism: Rattus norvegicus
Category: Metabolite Pathway / Metabolic

Description:
Cardiolipin (CL) is an important component of the inner mitochondrial membrane where it constitutes about 20% of the total lipid composition. It is essential for the optimal function of numerous enzymes that are involved in mitochondrial energy metabolism (Wikipedia). Cardiolipin biosynthesis occurs mainly in the mitochondria, but there also exists an alternative synthesis route for CDP-diacylglycerol that takes place in the endoplasmic reticulum. This second route may supplement this pathway. All membrane-localized enzymes are coloured dark green in the image. First, dihydroxyacetone phosphate (or glycerone phosphate) from glycolysis is used by the cytosolic enzyme glycerol-3-phosphate dehydrogenase [NAD(+)] to synthesize sn-glycerol 3-phosphate. Second, the mitochondrial outer membrane enzyme glycerol-3-phosphate acyltransferase esterifies an acyl-group to the sn-1 position of sn-glycerol 3-phosphate to form 1-acyl-sn-glycerol 3-phosphate (lysophosphatidic acid or LPA). Third, the enzyme 1-acyl-sn-glycerol-3-phosphate acyltransferase converts LPA into phosphatidic acid (PA or 1,2-diacyl-sn-glycerol 3-phosphate) by esterifying an acyl-group to the sn-2 position of the glycerol backbone. PA is then transferred to the inner mitochondrial membrane to continue cardiolipin synthesis. Fourth, magnesium-dependent phosphatidate cytidylyltransferase catalyzes the conversion of PA into CDP-diacylglycerol. Fifth, CDP-diacylglycerol--glycerol-3-phosphate 3-phosphatidyltransferase synthesizes phosphatidylglycerophosphate (PGP). Sixth, phosphatidylglycerophosphatase and protein-tyrosine phosphatase dephosphorylates PGP to form phosphatidylglycerol (PG). Last, cardiolipin synthase catalyzes the synthesis of cardiolipin by transferring a phosphatidyl group from a second CDP-diacylglycerol to PG. It requires a divalent metal cation cofactor.